A KEGG organism pathway
Organism: Aquimarina sp. ERC-38 (Prokaryotes > Bacteria > Bacteroidota > Aquimarina)
The steps and any description are KEGG's general ones. This genome's genes are matched to them by orthology.

Reactions:
- L-Glutamate => L-Glutamyl 5-phosphate. ATP + L-Glutamate <=> ADP + L-Glutamyl 5-phosphate (R00239, EC 2.7.2.11). Catalysed by glutamate 5-kinase: proB (NBT05_13245).
- L-Glutamyl 5-phosphate => L-Glutamate 5-semialdehyde. L-Glutamate 5-semialdehyde + Orthophosphate + NADP+ <=> L-Glutamyl 5-phosphate + NADPH + H+ (R03313, EC 1.2.1.41). Catalysed by glutamate-5-semialdehyde dehydrogenase: NBT05_13240.

Name of this pathway: Carbapenem biosynthesis - Aquimarina sp. ERC-38
KEGG pathway aqe00332
Class: Metabolism > Biosynthesis of other secondary metabolites
